One subsystem of bin23.mdl (vicru93/Community-scale-metabolic-modelling-in-AD), a genome-scale metabolic model of an organism or community that the file does not name: 6 reactions and 3 genes.
The model file names no subsystems; reactions are grouped by the subsystem or pathway that their identifiers have in BiGG, VMH, KEGG or MetaCyc, so a group may be only a fragment of its pathway.

1. acyl-[acyl-carrier-protein] synthetase  (n-C16:1), EC 6.2.1.20
   ATP + ACP + hexadecenoate → PPi + AMP + 2 H+ + Hexadecenoyl-ACP  (cytosol)
   Genes: PetrimonasSp_IBARAKI.CDS.1943 and PetrimonasSp_IBARAKI.CDS.1943_mRNA
   MetaNetX MNXR135718

2. 3-hydroxyacyl-[acyl-carrier-protein] dehydratase (n-C12:1), EC 4.2.1.61
   (R)-3-hydroxy-cis-dodec-5-enoyl-[acyl-carrier protein] ⇌ H2O + trans-3-cis-5-dodecenoyl-[acyl-carrier protein]  (cytosol)
   Genes: PetrimonasSp_IBARAKI.CDS.1198
   MetaNetX MNXR94878

3. laurate-[acyl-carrier-protein] ligase, EC 6.2.1.20
   ATP + ddca + ACP → PPi + AMP + H+ + Dodecanoyl-ACP  (cytosol)
   Genes: PetrimonasSp_IBARAKI.CDS.1943 and PetrimonasSp_IBARAKI.CDS.1943_mRNA
   MetaNetX MNXR117984

4. 3-hydroxyacyl-[acyl-carrier-protein] dehydratase (n-C18:0), EC 4.2.1.61
   R-3-Hydroxyoctadecanoyl-acyl-carrierprotein- ⇌ H2O + trans-octadec-2-enoyl-[acyl-carrier protein]  (cytosol)
   Genes: PetrimonasSp_IBARAKI.CDS.1198

5. acyl-[acyl-carrier-protein] synthetase  (n-C14:1), EC 6.2.1.20
   ATP + ACP + tetradecenoate → PPi + AMP + 2 H+ + Tetradecenoyl-ACP  (cytosol)
   Genes: PetrimonasSp_IBARAKI.CDS.1943 and PetrimonasSp_IBARAKI.CDS.1943_mRNA
   MetaNetX MNXR135716

6. 3-hydroxyacyl-[acyl-carrier-protein] dehydratase (n-C14:1), EC 4.2.1.61
   (R)-3-hydroxy-cis-myristol-7-eoyl-[acyl-carrier protein] ⇌ H2O + trans-3-cis-7-myristoleoyl-[acyl-carrier protein]  (cytosol)
   Genes: PetrimonasSp_IBARAKI.CDS.1198
   MetaNetX MNXR94880

Subsystem: Cell Envelope Biosynthesis